AGORA2 Lactobacillus paracasei subsp tolerans Lpl14, a genome-scale metabolic model of Lactobacillus paracasei subsp tolerans Lpl14: subsystems with one or two reactions
Reactions are grouped by the subsystem they have in other AGORA2 strains.

Cyanoamino acid metabolism
1. 3-cyano-L-alanine carboxy-lyase (3-aminopropiononitrile-forming)
   L-3-Cyanoalanine + 2 proton <=> 3-Aminopropiononitrile + Carbon dioxide  (cytoplasm)
   Genes: WP_003581415.1
2. (Z)-phenylacetaldehyde-oxime hydro-lyase
   (Z)-Phenylacetaldehyde oxime <=> Benzyl cyanide + Water  (cytoplasm)
   Genes: LPL14_RS13050 or WP_016369534.1

Aminobenzoate degradation
1. 4-hydroxy-benzyl-alcohol dehydrogenase
   4-Hydroxy-benzyl alcohol + Nicotinamide adenine dinucleotide <=> 4-Hydroxybenzaldehyde (iJN746) + proton + Nicotinamide adenine dinucleotide - reduced  (cytoplasm)
2. 4 Hydroxybenzaldehyde NADP oxidoreductase
   4-Hydroxybenzaldehyde (iJN746) + Water + Nicotinamide adenine dinucleotide phosphate => 4-hydroxybenzoate + 2 proton + Nicotinamide adenine dinucleotide phosphate - reduced  (cytoplasm)

Methane metabolism
1. 6-phospho-3-hexuloisomerase, EC 5.3.1.27
   D-arabino-6-Phospho-hex-3-ulose <=> D-Fructose 6-phosphate  (cytoplasm)
   Genes: LPL14_RS07115 or LPL14_RS01690

Tropane, piperidine and pyridine alkaloid biosynthesis
1. acetyl-CoA:pseudotropine O-acetyltransferase
   Acetyl-CoA + Pseudotropine <=> Acetylpseudotropine + Coenzyme A  (cytoplasm)
   Genes: LPL14_RS06190
2. acyl-CoA:pseudotropine O-acyltransferase
   Acyl coenzyme A + Pseudotropine <=> Coenzyme A + proton + O-Acylpseudotropine  (cytoplasm)
   Genes: LPL14_RS06190

Ascorbate and aldarate metabolism
1. L-ascorbate 6-phosphate lactonase, EC 3.1.1.-
   L-ascorbate-6-phosphate + Water => 3-keto-L-gulonate-6-phosphate + proton  (cytoplasm)
   Genes: LPL14_RS11585
2. galactarate dehydratase, EC 4.2.1.42
   D-Galactarate => 5-Dehydro-4-deoxy-D-glucarate + Water  (cytoplasm)
   Genes: WP_003605603.1 or LPL14_RS05190

Atrazine degradation
1. biuret amidohydrolase
   Biuret + Water <=> Allophanate + Ammonium  (cytoplasm)
   Genes: WP_003565220.1 or LPL14_RS02360
2. Biuret amidohydrolase
   Biuret + Water + proton <=> Carbon dioxide + Ammonium + Urea  (cytoplasm)
   Genes: LPL14_RS02360 or WP_003565220.1

C5-branched dibasic acid metabolism
1. (3S)-citryl-CoA oxaloacetate-lyase (acetyl-CoA-forming)
   (3S)-Citryl-CoA <=> Acetyl-CoA + proton + Oxaloacetate  (cytoplasm)
   Genes: WP_016372846.1

Caffeine metabolism
1. Caffeate carboxy-lyase
   trans-caffeate + proton <=> 3,4-Dihydroxystyrene + Carbon dioxide  (cytoplasm)
   Genes: WP_003581415.1

Toluene degradation
1. 4-Carboxymethyl-4-methylbut-2-en-1,4-olide methylmutase
   4-Methylmuconolactone <=> 3-Methylmuconolactone  (cytoplasm)
   Genes: WP_016372897.1

Drug metabolism
1. Cytidine Deaminase (Gemcitabine)
   Gemcitabine + Water + proton => 2,2-Difluorodeoxyuridine + Ammonium  (cytoplasm)
   Genes: 1256229.3.1129.peg

Vitamin C metabolism
1. 2, 3-Dioxo-L-Gulonate Decarboxylase (L-Lyxonate-Forming), EC 4.1.1.-
   (4R,5S)-4,5,6-trihydroxy-2,3-dioxohexanoate + Water => Carbon dioxide + L-lyxonate  (cytoplasm)
   Genes: WP_003581415.1
2. 2, 3-Dioxo-L-Gulonate Decarboxylase (L-Xylonate-Forming), EC 4.1.1.-
   (4R,5S)-4,5,6-trihydroxy-2,3-dioxohexanoate + Water => Carbon dioxide + L-xylonate  (cytoplasm)
   Genes: WP_003581415.1

Bile acid metabolism
1. Glycodeoxycholate hydrolysis by bile salt hydrolase (EC 3.5.1.24)
   Glycodeoxycholic Acid + Water => deoxycholic acid + Glycine + proton  (extracellular)
   Genes: LPL14_RS12205 or WP_003577710.1 or WP_016373404.1 or WP_016373405.1 or LPL14_RS00520
2. Taurodeoxycholate hydrolysis by bile salt hydrolase (EC 3.5.1.24)
   Water + Taurodeoxycholic acid => deoxycholic acid + Taurine  (extracellular)
   Genes: WP_016373405.1 or LPL14_RS00520 or WP_003577710.1 or LPL14_RS12205 or WP_016373404.1

tRNA Charging
1. glutamyl-tRNA reductase, EC 1.2.1.70
   L-Glutamyl-tRNA(Glu) + proton + Nicotinamide adenine dinucleotide phosphate - reduced => L-Glutamate 1-semialdehyde + Nicotinamide adenine dinucleotide phosphate + tRNA (Glu)  (cytoplasm)
2. Glutamyl-tRNA synthetase, EC 6.1.1.17
   ATP + L-glutamate + tRNA (Glu) => AMP + L-Glutamyl-tRNA(Glu) + Diphosphate  (cytoplasm)
   Genes: LPL14_RS06535

Geraniol degradation
1. geranial:NAD+ oxidoreductase
   Water + Nicotinamide adenine dinucleotide + trans-Citral <=> Geranic acid + 2 proton + Nicotinamide adenine dinucleotide - reduced  (cytoplasm)
   Genes: WP_016369242.1 or LPL14_RS13375

Xylene degradation
1. 2-Hydroxy-3-carboxy-6-oxo-7-methylocta-2,4-dienoate carboxy-lyase
   2-Hydroxy-3-carboxy-6-oxo-7-methylocta-2,4-dienoate + proton <=> 2-Hydroxy-6-oxo-7-methylocta-2,4-dienoate + Carbon dioxide  (cytoplasm)
   Genes: WP_003581415.1

Glycosphingolipid metabolism
1. Beta-Galactosidase, EC 3.2.1.23
   gibberellin A1(1-) + Water => GA2 + D-Galactose  (cytoplasm)
   Genes: LPL14_RS05925

Arachidonic acid metabolism
1. Glutathione Peroxidase, EC 1.11.1.9
   5(S)-HPETE(1-) + 2 Reduced glutathione => 5(S)-HETE + Oxidized glutathione + Water  (cytoplasm)
   Genes: WP_003564137.1

Bile acid synthesis
1. Propanoyl Coenzyme A C-Acyltransferase cytosolic
   3a,7a-Dihydroxy-5b-24-oxocholestanoyl-CoA + Coenzyme A => chenodeoxycholoyl coenzyme a + Propanoyl-CoA  (cytoplasm)
   Genes: WP_003576312.1 or LPL14_RS13900
2. Alcohol Dehydrogenase Bile Acid Biosynthesis
   Nicotinamide adenine dinucleotide + 5beta-cholestane-3alpha,7alpha,26-triol <=> proton + Nicotinamide adenine dinucleotide - reduced + 3alpha,7alpha-dihydroxy-5beta-cholestan-26-al  (cytoplasm)
   Genes: LPL14_RS12480 or LPL14_RS11115

Biosynthesis of siderophore group nonribosomal peptides
1. isochorismatase, EC 3.3.2.1
   Water + Isochorismate => 2,3-Dihydro-2,3-dihydroxybenzoate + Pyruvate  (cytoplasm)
   Genes: LPL14_RS11485

Histone phosphorylation
1. [Protein]-L-serine epimerase
   Protein serine <=> [Protein]-D-serine  (cytoplasm)
   Genes: LPL14_RS12365
2. ATP:protein-L-histidine N(pi)-phosphotransferase
   ATP + Protein histidine => ADP + proton + Protein N-pros-phosphohistidine  (cytoplasm)
   Genes: LPL14_RS13650 or WP_012490831.1 or LPL14_RS10565

Limonene and pinene degradation
1. cis-2-Methyl-5-isopropylhexa-2,5-dienal dehydrogenase
   cis-2-Methyl-5-isopropylhexa-2,5-dienal + Water + Nicotinamide adenine dinucleotide <=> cis-2-Methyl-5-isopropylhexa-2,5-dienoic acid + 2 proton + Nicotinamide adenine dinucleotide - reduced  (cytoplasm)
   Genes: WP_016369242.1 or LPL14_RS13375
2. trans-2-Methyl-5-isopropylhexa-2,5-dienal dehydrogenase
   Water + Nicotinamide adenine dinucleotide + trans-2-Methyl-5-isopropylhexa-2,5-dienal <=> 2 proton + Nicotinamide adenine dinucleotide - reduced + trans-2-Methyl-5-isopropylhexa-2,5-dienoic acid  (cytoplasm)
   Genes: WP_016369242.1 or LPL14_RS13375

Primary amine metabolism
1. N-Methyl-2-oxoglutaramate methylamidohydrolase
   Water + N-Methyl-2-oxoglutaramate <=> 2-Oxoglutarate + methylammonium  (cytoplasm)
   Genes: WP_016370111.1 or WP_003576835.1

Chloroalkane and chloroalkene degradation
1. 3-oxopropanoate synthase, EC 4.1.1.-
   Acetaldehyde + Carbon dioxide => proton + 3-oxopropanoate  (cytoplasm)
   Genes: WP_003581415.1

Unassigned
1. Oxaloacetate Decarboxylase, EC 1.1.1.38, 1.1.1.40, 4.1.1.-, 4.1.1.3
   proton + Oxaloacetate => Carbon dioxide + Pyruvate  (cytoplasm)
   Genes: LPL14_RS01935 or LPL14_RS01900
2. ATP:(R)-Glycerate 3-Phosphotransferase Ec:2.7.1.31
   ATP + D-glycerate => 3-Phospho-D-glycerate + ADP + proton  (cytoplasm)
   Genes: LPL14_RS06800

Oxidative phosphorylation
1. Inorganic Diphosphatase, EC 3.6.1.1
   Water + Diphosphate => proton + 2 hydrogenphosphate  (cytoplasm)
   Genes: WP_003565440.1 or LPL14_RS04105 or WP_003565687.1 or LPL14_RS08990

Lipoate metabolism
1. RE1944, EC 2.3.1.65
   ATP + Lipoate <=> lipoyl-AMP(1-) + Diphosphate  (cytoplasm)
   Genes: LPL14_RS09220

Carbon fixation in photosynthetic organisms
1. Sedoheptulose 1,7-bisphosphate 1-phosphohydrolase
   Water + Sedoheptulose 1,7-bisphosphate => hydrogenphosphate + Sedoheptulose 7-phosphate  (cytoplasm)
   Genes: LPL14_RS06145 or WP_003570005.1

ROS detoxification
1. Superoxide Dismutase, EC 1.15.1.1
   2 proton + 2 superoxide => Hydrogen peroxide + O2  (cytoplasm)
   Genes: LPL14_RS02465
2. hydrogen peroxide reductase (thioredoxin), EC 1.11.1.7
   Hydrogen peroxide + Reduced thioredoxin => 2 Water + Oxidized thioredoxin  (cytoplasm)
   Genes: LPL14_RS05775 or LPL14_RS12400

Steroid metabolism
1. Steryl-Sulfatase, EC 3.1.6.2
   3beta-hydroxyandrost-5-en-17-one 3-sulfate(1-) + Water => 3beta-hydroxyandrost-5-en-17-one + proton + sulfate  (cytoplasm)
   Genes: LPL14_RS07350 or LPL14_RS14850

Taurine and hypotaurine metabolism
1. L-arginine:taurine amidinotransferase
   L-arginine + Taurine <=> Ornithine + Taurocyamine  (cytoplasm)
   Genes: WP_003568020.1 or LPL14_RS11660

CoA catabolism
1. ATP:Pantothenate 4-Phosphotransferase, EC 2.7.1.33
   N-[(R)-pantothenoyl]-L-cysteinate + ATP <=> N-((R)-4-Phosphopantothenoyl)-L-cysteine + ADP + proton  (cytoplasm)
   Genes: LPL14_RS08755